GCA_003086385 (mjrimon/Sulfolobus-panGEM): Porphyrin and chlorophyll metabolism
Organism: an organism or community that the file does not name
14 reactions.
The model file names no subsystems; reactions are grouped by the subsystem or pathway that their identifiers have in BiGG, VMH, KEGG or MetaCyc, so a group may be only a fragment of its pathway.

1. 5-aminolevulinate hydro-lyase (adding 5-aminolevulinate and cyclizing; porphobilinogen-forming), EC 4.2.1.24
   2 5-Aminolevulinate => H+ + 2 H2O + Porphobilinogen  (cytosol)
   KEGG R00036; MetaNetX MNXR103095

2. porphobilinogen:(4-[2-carboxyethyl]-3-[carboxymethyl]pyrrol-2-yl)methyltransferase (hydrolysing), EC 2.5.1.61, 4.3.1.8
   H2O + 4 Porphobilinogen => 4 NH3 + Hydroxymethylbilane  (cytosol)
   KEGG R00084; MetaNetX MNXR100658

3. Hydroxymethylbilane hydro-lyase(cyclizing), EC 4.2.1.75
   Hydroxymethylbilane <=> H2O + UroporphyrinogenIII  (cytosol)
   KEGG R03165; MetaNetX MNXR105139

4. S-Adenosyl-L-methionine:uroporphyrin-III C-methyltransferase, EC 2.1.1.107
   2 S-Adenosyl-L-methionine + UroporphyrinogenIII <=> H+ + 2 S-Adenosyl-homocysteine + Precorrin 2  (cytosol)
   KEGG R03194; MetaNetX MNXR105137

5. precorrin-3B C17-methyltransferase, EC 2.1.1.131
   S-Adenosyl-L-methionine + Cobalt-precorrin 3 <=> S-Adenosyl-homocysteine + Cobalt-precorrin 4  (cytosol)
   KEGG R05809; MetaNetX MNXR96833

6. cobalt-precorrin-4 methyltransferase, EC 2.1.1.133
   S-Adenosyl-L-methionine + Cobalt-precorrin 4 => H+ + S-Adenosyl-homocysteine + Cobalt-precorrin 5  (cytosol)

7. Cobaltochelatase, EC 4.99.1.3
   Co2+ + Precorrin 2 => 3 H+ + Cobalt-precorrin 2  (cytosol)

8. ATP:cob(I)yrinic acid-a,c-diamide Cobeta-adenosyltransferase, EC 2.5.1.17
   ATP + Cob(I)yrinate diamide <=> Triphosphate + Adenosyl cobyrinate diamide  (cytosol)

9. adenosylcobyric acid synthase (glutamine-hydrolysing), EC 6.3.5.10
   4 H2O + 4 ATP + 4 L-Glutamine + Adenosyl cobyrinate diamide => 4 H+ + 4 L-Glutamate + 4 Phosphate + 4 ADP + Adenosylcobyric acid  (cytosol)

10. adenosylcobyric acid:(R)-1-aminopropan-2-yl phosphate ligase, EC 6.3.1.10
   ATP + Adenosylcobyric acid + (R)-1-Aminopropan-2-yl phosphate => H+ + Phosphate + ADP + Adenosyl cobinamide phosphate  (cytosol)
   KEGG R06529; MetaNetX MNXR95439

11. Adenosyl cobinamide phosphate guanyltransferase, EC 2.7.7.62
   GTP + Adenosyl cobinamide phosphate <=> PPi + Adenosylcobinamide-GDP  (cytosol)
   KEGG R05222; MetaNetX MNXR95216

12. precorrin-6A reductase, EC 1.3.1.54
   H+ + NADPH + Cobalt-precorrin 6 <=> NADP + Cobalt-precorrin 6B  (cytosol)

13. precorrin-8X methylmutase, EC 5.4.1.2, 5.4.99.60
   Cobalt-precorrin 8 => Cobyrinate  (cytosol)

14. L-threonine-O-3-phosphate carboxy-lyase, EC 4.1.1.81
   H+ + L-Threonine phosphate => CO2 + (R)-1-Aminopropan-2-yl phosphate  (cytosol)
   KEGG R06530; MetaNetX MNXR104843